L-histidine biosynthesis in Roseburia hominis
Subsystem of Generated by homology with MetaCyc database (JunGeng/Microbiota-D3), a genome-scale metabolic model of Roseburia hominis. It holds 9 reactions and 10 genes.

reaction | equation | compartment | EC | gene rule | PMID
HISTPRATPHYD-RXN: phosphoribosyl-ATP pyrophosphatase;phosphoribosyl-ATP pyrophosphohydrolase | 1-(5-phospho-beta-D-ribosyl)-ATP + H2O => 1-(5-phospho-beta-D-ribosyl)-AMP + diphosphate + 2 H+ | system | 3.6.1.31 | WP_014079641.1 | -
HISTCYCLOHYD-RXN: phosphoribosyl-AMP cyclohydrolase | 1-(5-phospho-beta-D-ribosyl)-AMP + H2O => 1-(5-phospho-beta-D-ribosyl)-5-[(5-phosphoribosylamino)methylideneamino]imidazole-4-carboxamide | system | 3.5.4.19 | WP_014079641.1 | -
PRIBFAICARPISOM-RXN: N1-((5'-phosphoribosyl)-formimino)-5-iminoimidazole-4-carboxyamide ribonucleotide isomerase;1-(5-phosphoribosyl)-5-[(5-phosphoribosylamino)methylideneamino]imidazole-4-carboxamide isomerase;phosphoribosyl-formimino-5-aminoimidazole-4-carboxamide ribonucleotide isomerase | 1-(5-phospho-beta-D-ribosyl)-5-[(5-phosphoribosylamino)methylideneamino]imidazole-4-carboxamide => phosphoribulosylformimino-AICAR-phosphate | system | 5.3.1.16 | WP_014079220.1 | -
GLUTAMIDOTRANS-RXN: imidazole-glycerol-phosphate synthase;imidazole glycerol phosphate synthase | L-glutamine + phosphoribulosylformimino-AICAR-phosphate => 5-amino-1-(5-phospho-D-ribosyl)imidazole-4-carboxamide + D-erythro-imidazole-glycerol-phosphate + L-glutamate + H+ | system | 4.3.2.10 | WP_014078362.1 or WP_014078363.1 or WP_014080371.1 or WP_014080372.1 | -
IMIDPHOSDEHYD-RXN: imidazoleglycerol-phosphate dehydratase;imidazoleglycerolphosphate dehydratase;imidazoleglycerol phosphate dehydratase | D-erythro-imidazole-glycerol-phosphate => imidazole acetol-phosphate + H2O | system | 4.2.1.19 | WP_014079640.1 | -
HISTAMINOTRANS-RXN: histidinol-phosphate aminotransferase;histidinol phosphate aminotransferase;L-histidinol-phosphate:2-oxoglutarate aminotransferase | 2-oxoglutarate + L-histidinol phosphate <=> L-glutamate + imidazole acetol-phosphate | system | 2.6.1.9 | WP_014080312.1 | -
HISTIDPHOS-RXN: L-histidinol-phosphate phosphatase;histidinol-phosphatase;histidinol phosphate phosphatase | L-histidinol phosphate + H2O => histidinol + phosphate | system | 3.1.3.15 | WP_014079195.1 | -
HISTOLDEHYD-RXN: histidinol dehydrogenase | histidinol + NAD+ <=> histidinal + NADH + H+ | system | - | WP_014079639.1 | 8037463, 22303266
HISTALDEHYD-RXN: histidinol dehydrogenase;histidinal dehydrogenase | histidinal + NAD+ + H2O => L-histidine + NADH + 2 H+ | system | - | WP_014079639.1 | 8037463, 22303266

Genes: WP_014079640.1, WP_014079641.1, WP_014079639.1, WP_014079195.1, WP_014080312.1, WP_014078362.1, WP_014078363.1, WP_014080371.1, WP_014080372.1, WP_014079220.1